halo_keggmodel_50 (Halo-GEM): Carbon fixation in photosynthetic organisms
Organism: an organism that the file does not name
17 reactions and 18 genes.

- NAD+ + (S)-Malate <-> NADH + CO2 + Pyruvate + H+ in the system. (S)-malate:NAD+ oxidoreductase (decarboxylating) (EC 1.1.1.38, 1.1.1.39), encoded by TD01GL003214 or TD01GL003103. Included by getKEGGModelFromOrganism (using HMMs)
- NADP+ + (S)-Malate <-> NADPH + CO2 + Pyruvate + H+ in the system. (S)-Malate:NADP+ oxidoreductase(oxaloacetate-decarboxylating) (EC 1.1.1.40), encoded by TD01GL003214. Included by getKEGGModelFromOrganism (using HMMs)
- 2-Oxoglutarate + L-Alanine <-> Pyruvate + L-Glutamate in the system. L-Alanine:2-oxoglutarate aminotransferase (EC 2.6.1.2), encoded by TD01GL001127. Included by getKEGGModelFromOrganism (using HMMs)
- 2-Oxoglutarate + L-Aspartate <-> L-Glutamate + Oxaloacetate in the system. L-Aspartate:2-oxoglutarate aminotransferase (EC 2.6.1.1), encoded by TD01GL000380 or TD01GL001646. Included by getKEGGModelFromOrganism (using HMMs)
- ATP + Oxaloacetate <-> ADP + CO2 + Phosphoenolpyruvate in the system. ATP:oxaloacetate carboxy-lyase (transphosphorylating;phosphoenolpyruvate-forming) (EC 4.1.1.49), encoded by TD01GL002559. Included by getKEGGModelFromOrganism (using HMMs)
- Orthophosphate + Oxaloacetate <-> H2O + CO2 + Phosphoenolpyruvate in the system. phosphate:oxaloacetate carboxy-lyase (adding phosphate;phosphoenolpyruvate-forming); (EC 4.1.1.31), encoded by TD01GL002218. Included by getKEGGModelFromOrganism (using HMMs)
- NAD+ + (S)-Malate <-> NADH + Oxaloacetate + H+ in the system. (S)-malate:NAD+ oxidoreductase (EC 1.1.1.37, 1.1.1.299), encoded by TD01GL002551. Included by getKEGGModelFromOrganism (using HMMs)
- D-Fructose 1,6-bisphosphate <-> Glycerone phosphate + D-Glyceraldehyde 3-phosphate in the system. D-fructose-1,6-bisphosphate D-glyceraldehyde-3-phosphate-lyase (glycerone-phosphate-forming) (EC 4.1.2.13), encoded by TD01GL000048. Included by getKEGGModelFromOrganism (using HMMs)
- D-Glyceraldehyde 3-phosphate <-> Glycerone phosphate in the system. D-glyceraldehyde-3-phosphate aldose-ketose-isomerase (EC 5.3.1.1), encoded by TD01GL000357. Included by getKEGGModelFromOrganism (using HMMs)
- Sedoheptulose 1,7-bisphosphate <-> Glycerone phosphate + D-Erythrose 4-phosphate in the system. sedoheptulose 1,7-bisphosphate D-glyceraldehyde-3-phosphate-lyase (EC 4.1.2.13), encoded by TD01GL000048. Included by getKEGGModelFromOrganism (using HMMs)
- D-Fructose 6-phosphate + D-Glyceraldehyde 3-phosphate <-> D-Xylulose 5-phosphate + D-Erythrose 4-phosphate in the system. D-Fructose 6-phosphate:D-glyceraldehyde-3-phosphate glycolaldehyde transferase (EC 2.2.1.1), encoded by TD01GL000053. Included by getKEGGModelFromOrganism (using HMMs)
- D-Ribulose 5-phosphate <-> D-Xylulose 5-phosphate in the system. D-Ribulose-5-phosphate 3-epimerase (EC 5.1.3.1), encoded by TD01GL001222. Included by getKEGGModelFromOrganism (using HMMs)
- D-Glyceraldehyde 3-phosphate + Sedoheptulose 7-phosphate <-> D-Ribose 5-phosphate + D-Xylulose 5-phosphate in the system. sedoheptulose-7-phosphate:D-glyceraldehyde-3-phosphate glycolaldehyde transferase (EC 2.2.1.1), encoded by TD01GL000053. Included by getKEGGModelFromOrganism (using HMMs)
- D-Ribose 5-phosphate <-> D-Ribulose 5-phosphate in the system. D-ribose-5-phosphate aldose-ketose-isomerase (EC 5.3.1.6), encoded by TD01GL000020. Included by getKEGGModelFromOrganism (using HMMs)
- ATP + D-Ribulose 5-phosphate <-> ADP + D-Ribulose 1,5-bisphosphate in the system. ATP:D-ribulose-5-phosphate 1-phosphotransferase (EC 2.7.1.19), encoded by TD01GL002629. Included by getKEGGModelFromOrganism (using HMMs)
- NAD+ + Orthophosphate + D-Glyceraldehyde 3-phosphate <-> NADH + H+ + 3-Phospho-D-glyceroyl phosphate in the system. D-glyceraldehyde-3-phosphate:NAD+ oxidoreductase (phosphorylating) (EC 1.2.1.12, 1.2.1.59), encoded by TD01GL001412 or TD01GL001290 or TD01GL001582. Included by getKEGGModelFromOrganism (using HMMs)
- ATP + 3-Phospho-D-glycerate <-> ADP + 3-Phospho-D-glyceroyl phosphate in the system. ATP:3-phospho-D-glycerate 1-phosphotransferase (EC 2.7.2.3), encoded by TD01GL000049. Included by getKEGGModelFromOrganism (using HMMs)

Genes: TD01GL003214, TD01GL003103, TD01GL001127, TD01GL002559, TD01GL002551, TD01GL002218, TD01GL000380, TD01GL001646, TD01GL000357, TD01GL000020, TD01GL001412, TD01GL001290, TD01GL001582, TD01GL000053, TD01GL000048, TD01GL000049, TD01GL002629, TD01GL001222